Pathway: Lipopolysaccharide biosynthesis - Alteromonas sp. 4B03
KEGG pathway alts00540
Organism: Alteromonas sp. 4B03 (Prokaryotes > Bacteria > other Gammaproteobacteria > Alteromonas)
Genes are placed on KEGG's reference pathway by orthology. The organism may not use every step.
Only part of this genome's gene assignments is listed here.
Class: Metabolism > Glycan biosynthesis and metabolism

Lipopolysaccharide (LPS) is the major component of the outer membrane of Gram-negative bacteria consisting of three domains: a hydrophobic anchor called lipid A, a non-repeating core oligosaccharide (OS) and a repetitive glycan polymer called O-antigen or O-polysaccharide (O-PS). The enzymes for the biosynthesis of lipid A are well conserved among Gram-negative bacterial species. The core OS connecting lipid A with O-antigen is divided into inner and outer parts. Five core types, K-12 and R1-R4, are identified in Escherichia coli, with the common inner part composed of Kdo (ketodeoxyoctulosonic acid) and Hep (heptose) residues and the outer part made of various sugar residues. O-antigen is the most variable part used for serotyping of pathogenic Escherichia coli, where about 170 types are known. All three domains are involved in toxicity, pathogenicity, antimicrobial resistance and other activities.

## Reactions
* UDP-2,3-bis(3-hydroxytetradecanoyl)glucosamine + Lipid X => Lipid A disaccharide. UDP-2,3-bis(3-hydroxytetradecanoyl)glucosamine + Lipid X <=> UDP + Lipid A disaccharide (R04606, EC 2.4.1.182). Catalysed by lipid-A-disaccharide synthase: lpxB (VYL94_04570).
* Lipid A disaccharide => 2,3,2'3'-Tetrakis(3-hydroxytetradecanoyl)-D-glucosaminyl-1,6-beta-D-glucosamine 1,4'-bisphosphate. ATP + Lipid A disaccharide <=> ADP + 2,3,2'3'-Tetrakis(3-hydroxytetradecanoyl)-D-glucosaminyl-1,6-beta-D-glucosamine 1,4'-bisphosphate (R04657, EC 2.7.1.130). Catalysed by tetraacyldisaccharide 4'-kinase: lpxK (VYL94_09370).
